115711.10 (emmamglass/PATHGENN): Methane metabolism
Organism: Chlamydia pneumoniae AR39
3 reactions and 3 genes.
The model file names no subsystems; reactions are grouped by the subsystem or pathway that their identifiers have in BiGG, VMH, KEGG or MetaCyc, so a group may be only a fragment of its pathway.
Identifiers like cpn:CPn0281 are KEGG genes, often of other species, which seem to stand in for this genome's matching genes.

- Glycerone-phosphate + Glyceraldehyde3-phosphate ⇌ D-fructose-1,6-bisphosphate in the cytosol. Fructose-Bisphosphate Aldolase, Putative (EC 4.1.2.13), encoded by cpn:CPn0281.
- ATP + D-fructose-6-phosphate ⇌ ADP + H+ + D-fructose-1,6-bisphosphate in the cytosol. Phosphofructokinase (EC 2.7.1.11), encoded by cpn:CPn0208.
- H4MPT + L-Serine ⇌ 5,10-Methylenetetrahydromethanopterin + H2O + Glycine in the cytosol. 5,10-methylenetetrahydromethanopterin:glycine hydroxymethyltransferase (EC 2.1.2.-, 2.1.2.1), encoded by cpn:CPn0521.